Pathway: Biosynthesis of amino acids - Gilliamella apis
KEGG pathway gaq01230
Organism: Gilliamella apis (Prokaryotes > Bacteria > other Gammaproteobacteria > Gilliamella)
Genes are placed on KEGG's reference pathway by orthology. The organism may not use every step.
Class: Pathway map

This map presents a modular architecture of the biosynthesis pathways of twenty amino acids, which may be viewed as consisting of the core part and its extensions. The core part is the KEGG module for conversion of three-carbon compounds from glyceraldehyde-3P to pyruvate, together with the pathways around serine and glycine. This KEGG module is the most conserved one in the KEGG MODULE database and is found in almost all the completely sequenced genomes. The extensions are the pathways containing the reaction modules RM001, RM033, RM032, and RM002 for biosynthesis of branched-chain amino acids (left) and basic amino acids (bottom), and the pathways for biosynthesis of histidine and aromatic amino acids (top right). It is interesting to note that the so-called essential amino acids that cannot be synthesized in human and other organisms generally appear in these extensions. Furthermore, the bottom extension of basic amino acids appears to be most divergent containing multiple pathways for lysine biosynthesis and multiple gene sets for arginine biosynthesis.

## Valine/isoleucine biosynthesis, pyruvate => valine / 2-oxobutanoate => isoleucine (module M00019, complete in this genome)
1) Pyruvate => (S)-2-Acetolactate. (S)-2-Acetolactate + CO2 <=> 2 Pyruvate (R00226, EC 2.2.1.6). Catalysed by acetolactate synthase I/II/III large subunit: ilvG (RAM11_04755), ilvI (RAM11_05645); acetolactate synthase I/III small subunit: ilvN (RAM11_05650); acetolactate synthase II small subunit: ilvM (RAM11_04750).
2) (S)-2-Acetolactate <=> 3-Hydroxy-3-methyl-2-oxobutanoic acid (R05071, EC 1.1.1.86). Catalysed by ketol-acid reductoisomerase: ilvC (RAM11_04910).
3) 3-Hydroxy-3-methyl-2-oxobutanoic acid => (R)-2,3-Dihydroxy-3-methylbutanoate. (R)-2,3-Dihydroxy-3-methylbutanoate + NADP+ <=> 3-Hydroxy-3-methyl-2-oxobutanoic acid + NADPH + H+ (R04440, EC 1.1.1.86). Catalysed by ketol-acid reductoisomerase: ilvC.
Alternative to steps 2-3: (S)-2-Acetolactate => (R)-2,3-Dihydroxy-3-methylbutanoate. (R)-2,3-Dihydroxy-3-methylbutanoate + NADP+ <=> (S)-2-Acetolactate + NADPH + H+ (R04439, EC 1.1.1.86). Catalysed by ketol-acid reductoisomerase: ilvC.
4) (R)-2,3-Dihydroxy-3-methylbutanoate => 3-Methyl-2-oxobutanoic acid. (R)-2,3-Dihydroxy-3-methylbutanoate <=> 3-Methyl-2-oxobutanoic acid + H2O (R04441, EC 4.2.1.9). Catalysed by dihydroxy-acid dehydratase: ilvD (RAM11_02425), ilvD (RAM11_04740).
5) 3-Methyl-2-oxobutanoic acid <=> L-Valine. L-Valine + 2-Oxoglutarate <=> 3-Methyl-2-oxobutanoic acid + L-Glutamate (R01214, EC 2.6.1.42). Catalysed by branched-chain amino acid aminotransferase: RAM11_04745.
6) New starting compound: 2-Oxobutanoate => (S)-2-Aceto-2-hydroxybutanoate. Pyruvate + 2-Oxobutanoate <=> (S)-2-Aceto-2-hydroxybutanoate + CO2 (R08648, EC 2.2.1.6). Catalysed by acetolactate synthase I/II/III large subunit: ilvG, ilvI; acetolactate synthase I/III small subunit: ilvN; acetolactate synthase II small subunit: ilvM.
7) (S)-2-Aceto-2-hydroxybutanoate <=> (R)-3-Hydroxy-3-methyl-2-oxopentanoate (R05069, EC 1.1.1.86). Catalysed by ketol-acid reductoisomerase: ilvC.
8) (R)-3-Hydroxy-3-methyl-2-oxopentanoate => (R)-2,3-Dihydroxy-3-methylpentanoate. (R)-2,3-Dihydroxy-3-methylpentanoate + NADP+ <=> (R)-3-Hydroxy-3-methyl-2-oxopentanoate + NADPH + H+ (R05068, EC 1.1.1.86). Catalysed by ketol-acid reductoisomerase: ilvC.
9) (R)-2,3-Dihydroxy-3-methylpentanoate => (S)-3-Methyl-2-oxopentanoic acid. (R)-2,3-Dihydroxy-3-methylpentanoate <=> (S)-3-Methyl-2-oxopentanoic acid + H2O (R05070, EC 4.2.1.9). Catalysed by dihydroxy-acid dehydratase: ilvD.
10) (S)-3-Methyl-2-oxopentanoic acid <=> L-Isoleucine. L-Isoleucine + 2-Oxoglutarate <=> (S)-3-Methyl-2-oxopentanoic acid + L-Glutamate (R02199, EC 2.6.1.42). Catalysed by branched-chain amino acid aminotransferase: RAM11_04745.

## Lysine biosynthesis, succinyl-DAP pathway, aspartate => lysine (module M00016, complete in this genome)
1) L-Aspartate => 4-Phospho-L-aspartate. ATP + L-Aspartate <=> ADP + 4-Phospho-L-aspartate (R00480, EC 2.7.2.4). Catalysed by aspartate kinase: lysC (RAM11_10315); bifunctional aspartokinase / homoserine dehydrogenase 1: thrA (RAM11_10980).
2) 4-Phospho-L-aspartate => L-Aspartate 4-semialdehyde. L-Aspartate 4-semialdehyde + Orthophosphate + NADP+ <=> 4-Phospho-L-aspartate + NADPH + H+ (R02291, EC 1.2.1.11). Catalysed by aspartate-semialdehyde dehydrogenase: asd (RAM11_01760).
3) L-Aspartate 4-semialdehyde => (2S,4S)-4-Hydroxy-2,3,4,5-tetrahydrodipicolinate. L-Aspartate 4-semialdehyde + Pyruvate <=> (2S,4S)-4-Hydroxy-2,3,4,5-tetrahydrodipicolinate + H2O (R10147, EC 4.3.3.7). Catalysed by 4-hydroxy-tetrahydrodipicolinate synthase: RAM11_05280, dapA (RAM11_05545), dapA (RAM11_07935).
4) (2S,4S)-4-Hydroxy-2,3,4,5-tetrahydrodipicolinate => 2,3,4,5-Tetrahydrodipicolinate. 2,3,4,5-Tetrahydrodipicolinate + NAD+ + H2O <=> (2S,4S)-4-Hydroxy-2,3,4,5-tetrahydrodipicolinate + NADH + H+ (R04198, EC 1.17.1.8). Catalysed by 4-hydroxy-tetrahydrodipicolinate reductase: dapB (RAM11_08215). Alternatively: 2,3,4,5-Tetrahydrodipicolinate + NADP+ + H2O <=> (2S,4S)-4-Hydroxy-2,3,4,5-tetrahydrodipicolinate + NADPH + H+ (R04199, EC 1.17.1.8). Catalysed by 4-hydroxy-tetrahydrodipicolinate reductase: dapB.
5) 2,3,4,5-Tetrahydrodipicolinate => N-Succinyl-2-L-amino-6-oxoheptanedioate. Succinyl-CoA + 2,3,4,5-Tetrahydrodipicolinate + H2O <=> CoA + N-Succinyl-2-L-amino-6-oxoheptanedioate (R04365, EC 2.3.1.117). Catalysed by 2,3,4,5-tetrahydropyridine-2,6-dicarboxylate N-succinyltransferase: dapD (RAM11_04570).
6) N-Succinyl-2-L-amino-6-oxoheptanedioate => N-Succinyl-LL-2,6-diaminoheptanedioate. N-Succinyl-LL-2,6-diaminoheptanedioate + 2-Oxoglutarate <=> N-Succinyl-2-L-amino-6-oxoheptanedioate + L-Glutamate (R04475, EC 2.6.1.17). Catalysed by acetylornithine/N-succinyldiaminopimelate aminotransferase: RAM11_10770.
7) N-Succinyl-LL-2,6-diaminoheptanedioate => LL-2,6-Diaminoheptanedioate. N-Succinyl-LL-2,6-diaminoheptanedioate + H2O <=> Succinate + LL-2,6-Diaminoheptanedioate (R02734, EC 3.5.1.18). Catalysed by succinyl-diaminopimelate desuccinylase: dapE (RAM11_05580).
8) LL-2,6-Diaminoheptanedioate <=> meso-2,6-Diaminoheptanedioate (R02735, EC 5.1.1.7). Catalysed by diaminopimelate epimerase: dapF (RAM11_05150).
9) meso-2,6-Diaminoheptanedioate => L-Lysine. meso-2,6-Diaminoheptanedioate <=> L-Lysine + CO2 (R00451, EC 4.1.1.20). Catalysed by diaminopimelate decarboxylase: lysA (RAM11_05145).

## Methionine biosynthesis, aspartate => homoserine => methionine (module M00017, complete in this genome)
1) L-Aspartate => 4-Phospho-L-aspartate. Reaction R00480 (lysC, thrA), as in step 1 of module M00016.
2) 4-Phospho-L-aspartate => L-Aspartate 4-semialdehyde. Reaction R02291 (asd), as in step 2 of module M00016.
3) L-Aspartate 4-semialdehyde => L-Homoserine. L-Homoserine + NAD+ <=> L-Aspartate 4-semialdehyde + NADH + H+ (R01773, EC 1.1.1.3). Catalysed by bifunctional aspartokinase / homoserine dehydrogenase 1: thrA. Alternatively: L-Homoserine + NADP+ <=> L-Aspartate 4-semialdehyde + NADPH + H+ (R01775, EC 1.1.1.3). Catalysed by bifunctional aspartokinase / homoserine dehydrogenase 1: thrA.
4) L-Homoserine => O-Succinyl-L-homoserine. Succinyl-CoA + L-Homoserine <=> CoA + O-Succinyl-L-homoserine (R01777, EC 2.3.1.46). Catalysed by homoserine O-acetyltransferase/O-succinyltransferase: RAM11_06995; homoserine O-succinyltransferase/O-acetyltransferase: metA (RAM11_02390).
5) O-Succinyl-L-homoserine => L-Cystathionine. O-Succinyl-L-homoserine + L-Cysteine <=> L-Cystathionine + Succinate (R03260, EC 2.5.1.48). Catalysed by cystathionine gamma-synthase: metB (RAM11_03885).
6) From the product of step 3: L-Homoserine => O-Phospho-L-homoserine. ATP + L-Homoserine <=> ADP + O-Phospho-L-homoserine (R01771, EC 2.7.1.39). Catalysed by homoserine kinase: thrB (RAM11_10975).
7) O-Phospho-L-homoserine => L-Cystathionine. Reaction R13363. No gene is listed for this step.
8) L-Cystathionine => L-Homocysteine. L-Cystathionine + H2O <=> L-Homocysteine + Ammonia + Pyruvate (R01286, EC 4.4.1.13). Catalysed by cysteine-S-conjugate beta-lyase: metC (RAM11_00605).
9) L-Homocysteine => L-Methionine. 5-Methyltetrahydropteroyltri-L-glutamate + L-Homocysteine <=> Tetrahydropteroyltri-L-glutamate + L-Methionine (R04405, EC 2.1.1.14). Catalysed by 5-methyltetrahydropteroyltriglutamate--homocysteine methyltransferase: metE (RAM11_01910).

## Histidine biosynthesis, PRPP => histidine (module M00026, complete in this genome)
1) 5-Phospho-alpha-D-ribose 1-diphosphate => 1-(5-Phospho-D-ribosyl)-ATP. 1-(5-Phospho-D-ribosyl)-ATP + Diphosphate <=> ATP + 5-Phospho-alpha-D-ribose 1-diphosphate (R01071, EC 2.4.2.17). Catalysed by ATP phosphoribosyltransferase: hisG (RAM11_07655).
2) 1-(5-Phospho-D-ribosyl)-ATP => Phosphoribosyl-AMP. 1-(5-Phospho-D-ribosyl)-ATP + H2O <=> Phosphoribosyl-AMP + Diphosphate (R04035, EC 3.6.1.31). Catalysed by phosphoribosyl-AMP cyclohydrolase / phosphoribosyl-ATP pyrophosphohydrolase: hisIE (RAM11_07690).
3) Phosphoribosyl-AMP => 5-(5-Phospho-D-ribosylaminoformimino)-1-(5-phosphoribosyl)-imidazole-4-carboxamide. Phosphoribosyl-AMP + H2O <=> 5-(5-Phospho-D-ribosylaminoformimino)-1-(5-phosphoribosyl)-imidazole-4-carboxamide (R04037, EC 3.5.4.19). Catalysed by phosphoribosyl-AMP cyclohydrolase / phosphoribosyl-ATP pyrophosphohydrolase: hisIE.
4) 5-(5-Phospho-D-ribosylaminoformimino)-1-(5-phosphoribosyl)-imidazole-4-carboxamide <=> N-(5'-Phospho-D-1'-ribulosylformimino)-5-amino-1-(5''-phospho-D-ribosyl)-4-imidazolecarboxamide (R04640, EC 5.3.1.16). Catalysed by phosphoribosylformimino-5-aminoimidazole carboxamide ribotide isomerase: hisA (RAM11_07680).
5) N-(5'-Phospho-D-1'-ribulosylformimino)-5-amino-1-(5''-phospho-D-ribosyl)-4-imidazolecarboxamide => D-erythro-1-(Imidazol-4-yl)glycerol 3-phosphate. N-(5'-Phospho-D-1'-ribulosylformimino)-5-amino-1-(5''-phospho-D-ribosyl)-4-imidazolecarboxamide + L-Glutamine <=> D-erythro-1-(Imidazol-4-yl)glycerol 3-phosphate + 1-(5'-Phosphoribosyl)-5-amino-4-imidazolecarboxamide + L-Glutamate (R04558, EC 4.3.2.10). Catalysed by imidazole glycerol-phosphate synthase subunit HisF: hisF (RAM11_07685); imidazole glycerol-phosphate synthase subunit HisH: hisH (RAM11_07675).
6) D-erythro-1-(Imidazol-4-yl)glycerol 3-phosphate => 3-(Imidazol-4-yl)-2-oxopropyl phosphate. D-erythro-1-(Imidazol-4-yl)glycerol 3-phosphate <=> 3-(Imidazol-4-yl)-2-oxopropyl phosphate + H2O (R03457, EC 4.2.1.19). Catalysed by imidazoleglycerol-phosphate dehydratase / histidinol-phosphatase: hisB (RAM11_07670).
7) 3-(Imidazol-4-yl)-2-oxopropyl phosphate => L-Histidinol phosphate. L-Histidinol phosphate + 2-Oxoglutarate <=> 3-(Imidazol-4-yl)-2-oxopropyl phosphate + L-Glutamate (R03243, EC 2.6.1.9). Catalysed by histidinol-phosphate aminotransferase: RAM11_05900, hisC (RAM11_07665).
8) L-Histidinol phosphate => L-Histidinol. L-Histidinol phosphate + H2O <=> L-Histidinol + Orthophosphate (R03013, EC 3.1.3.15). Catalysed by imidazoleglycerol-phosphate dehydratase / histidinol-phosphatase: hisB.
9) L-Histidinol => L-Histidinal. L-Histidinol + NAD+ <=> L-Histidinal + NADH + H+ (R03012, EC 1.1.1.23). Catalysed by histidinol dehydrogenase: hisD (RAM11_07660).
10) L-Histidinal => L-Histidine. L-Histidinal + H2O + NAD+ <=> L-Histidine + NADH + H+ (R01163, EC 1.1.1.23). Catalysed by histidinol dehydrogenase: hisD.

## Shikimate pathway, phosphoenolpyruvate + erythrose-4P => chorismate (module M00022, complete in this genome)
1) Phosphoenolpyruvate + D-Erythrose 4-phosphate => 2-Dehydro-3-deoxy-D-arabino-heptonate 7-phosphate. Phosphoenolpyruvate + D-Erythrose 4-phosphate + H2O <=> 2-Dehydro-3-deoxy-D-arabino-heptonate 7-phosphate + Orthophosphate (R01826, EC 2.5.1.54). Catalysed by 3-deoxy-7-phosphoheptulonate synthase: RAM11_11845.
2) 2-Dehydro-3-deoxy-D-arabino-heptonate 7-phosphate => 3-Dehydroquinate. 2-Dehydro-3-deoxy-D-arabino-heptonate 7-phosphate <=> 3-Dehydroquinate + Orthophosphate (R03083, EC 4.2.3.4). Catalysed by 3-dehydroquinate synthase: aroB (RAM11_11840).
3) 3-Dehydroquinate => 3-Dehydroshikimate. 3-Dehydroquinate <=> 3-Dehydroshikimate + H2O (R03084, EC 4.2.1.10). Catalysed by 3-dehydroquinate dehydratase I: aroD (RAM11_02290).
4) 3-Dehydroshikimate => Shikimate. Reaction R02413. No gene is listed for this step.
5) Shikimate => Shikimate 3-phosphate. ATP + Shikimate <=> ADP + Shikimate 3-phosphate (R02412, EC 2.7.1.71). Catalysed by shikimate kinase: aroL (RAM11_02885), aroK (RAM11_04290).
6) Shikimate 3-phosphate => 5-O-(1-Carboxyvinyl)-3-phosphoshikimate. Phosphoenolpyruvate + Shikimate 3-phosphate <=> Orthophosphate + 5-O-(1-Carboxyvinyl)-3-phosphoshikimate (R03460, EC 2.5.1.19). Catalysed by 3-phosphoshikimate 1-carboxyvinyltransferase: aroA (RAM11_08980).
7) 5-O-(1-Carboxyvinyl)-3-phosphoshikimate => Chorismate. 5-O-(1-Carboxyvinyl)-3-phosphoshikimate <=> Chorismate + Orthophosphate (R01714, EC 4.2.3.5). Catalysed by chorismate synthase: aroC (RAM11_10205).

## Tryptophan biosynthesis, chorismate => tryptophan (module M00023, complete in this genome)
1) Chorismate => Anthranilate. Chorismate + Ammonia <=> Anthranilate + Pyruvate + H2O (R00985, EC 4.1.3.27). Catalysed by anthranilate synthase component I: RAM11_04620; anthranilate synthase/phosphoribosyltransferase: trpD (RAM11_04625). Alternatively: Chorismate + L-Glutamine <=> Anthranilate + Pyruvate + L-Glutamate (R00986, EC 4.1.3.27). Catalysed by anthranilate synthase component I: RAM11_04620; anthranilate synthase/phosphoribosyltransferase: trpD.
2) Anthranilate => N-(5-Phospho-D-ribosyl)anthranilate. N-(5-Phospho-D-ribosyl)anthranilate + Diphosphate <=> Anthranilate + 5-Phospho-alpha-D-ribose 1-diphosphate (R01073, EC 2.4.2.18). Catalysed by anthranilate synthase/phosphoribosyltransferase: trpD.
3) N-(5-Phospho-D-ribosyl)anthranilate <=> 1-(2-Carboxyphenylamino)-1-deoxy-D-ribulose 5-phosphate (R03509, EC 5.3.1.24). Catalysed by indole-3-glycerol phosphate synthase / phosphoribosylanthranilate isomerase: trpCF (RAM11_04630).
4) 1-(2-Carboxyphenylamino)-1-deoxy-D-ribulose 5-phosphate => Indoleglycerol phosphate. 1-(2-Carboxyphenylamino)-1-deoxy-D-ribulose 5-phosphate <=> Indoleglycerol phosphate + CO2 + H2O (R03508, EC 4.1.1.48). Catalysed by indole-3-glycerol phosphate synthase / phosphoribosylanthranilate isomerase: trpCF.
5) Indoleglycerol phosphate => L-Tryptophan. L-Serine + Indoleglycerol phosphate <=> L-Tryptophan + D-Glyceraldehyde 3-phosphate + H2O (R02722, EC 4.2.1.20). Catalysed by tryptophan synthase alpha chain: trpA (RAM11_04640); tryptophan synthase beta chain: trpB (RAM11_04635).

## Glycolysis, core module involving three-carbon compounds (module M00002, complete in this genome)
1) Glycerone phosphate <=> D-Glyceraldehyde 3-phosphate. D-Glyceraldehyde 3-phosphate <=> Glycerone phosphate (R01015, EC 5.3.1.1). Catalysed by triosephosphate isomerase (TIM): tpiA (RAM11_05875).
2) D-Glyceraldehyde 3-phosphate <=> 3-Phospho-D-glyceroyl phosphate. D-Glyceraldehyde 3-phosphate + Orthophosphate + NAD+ <=> 3-Phospho-D-glyceroyl phosphate + NADH + H+ (R01061, EC 1.2.1.12). Catalysed by glyceraldehyde 3-phosphate dehydrogenase (phosphorylating): gapA (RAM11_05055).
3) 3-Phospho-D-glyceroyl phosphate <=> 3-Phospho-D-glycerate. ATP + 3-Phospho-D-glycerate <=> ADP + 3-Phospho-D-glyceroyl phosphate (R01512, EC 2.7.2.3). Catalysed by phosphoglycerate kinase: pgk (RAM11_02600).
4) 3-Phospho-D-glycerate <=> 2-Phospho-D-glycerate. 2-Phospho-D-glycerate <=> 3-Phospho-D-glycerate (R01518, EC 5.4.2.11). Catalysed by 2,3-bisphosphoglycerate-dependent phosphoglycerate mutase: gpmA (RAM11_05980).
5) 2-Phospho-D-glycerate <=> Phosphoenolpyruvate. 2-Phospho-D-glycerate <=> Phosphoenolpyruvate + H2O (R00658, EC 4.2.1.11). Catalysed by enolase 1/2/3: eno (RAM11_05675).
6) Phosphoenolpyruvate => Pyruvate. ATP + Pyruvate <=> ADP + Phosphoenolpyruvate (R00200, EC 2.7.1.40). Catalysed by pyruvate kinase: pykF (RAM11_07125).

## Ornithine biosynthesis, glutamate => ornithine (module M00028, complete in this genome)
1) L-Glutamate => N-Acetyl-L-glutamate. Acetyl-CoA + L-Glutamate <=> CoA + N-Acetyl-L-glutamate (R00259, EC 2.3.1.1). Catalysed by amino-acid N-acetyltransferase: argA (RAM11_02895).
2) N-Acetyl-L-glutamate => N-Acetyl-L-glutamate 5-phosphate. ATP + N-Acetyl-L-glutamate <=> ADP + N-Acetyl-L-glutamate 5-phosphate (R02649, EC 2.7.2.8). Catalysed by acetylglutamate kinase: argB (RAM11_06430).
3) N-Acetyl-L-glutamate 5-phosphate => N-Acetyl-L-glutamate 5-semialdehyde. N-Acetyl-L-glutamate 5-semialdehyde + Orthophosphate + NADP+ <=> N-Acetyl-L-glutamate 5-phosphate + NADPH + H+ (R03443, EC 1.2.1.38). Catalysed by N-acetyl-gamma-glutamyl-phosphate reductase: argC (RAM11_06425).
4) N-Acetyl-L-glutamate 5-semialdehyde => N-Acetylornithine. N-Acetylornithine + 2-Oxoglutarate <=> N-Acetyl-L-glutamate 5-semialdehyde + L-Glutamate (R02283, EC 2.6.1.11). Catalysed by acetylornithine/N-succinyldiaminopimelate aminotransferase: RAM11_10770.
5) N-Acetylornithine => L-Ornithine. N-Acetylornithine + H2O <=> Acetate + L-Ornithine (R00669, EC 3.5.1.16). Catalysed by acetylornithine deacetylase: argE (RAM11_06720).

## Pentose phosphate pathway, non-oxidative phase, fructose-6P => ribose-5P (module M00007, complete in this genome)
1) D-Fructose 6-phosphate + D-Glyceraldehyde 3-phosphate <=> D-Erythrose 4-phosphate + D-Xylulose 5-phosphate (R01067, EC 2.2.1.1). Catalysed by transketolase: tkt (RAM11_08480).
2) D-Erythrose 4-phosphate + D-Fructose 6-phosphate <=> Sedoheptulose 7-phosphate + D-Glyceraldehyde 3-phosphate. Sedoheptulose 7-phosphate + D-Glyceraldehyde 3-phosphate <=> D-Erythrose 4-phosphate + D-Fructose 6-phosphate (R08575, EC 2.2.1.2). Catalysed by transaldolase: tal (RAM11_08485).
3) Sedoheptulose 7-phosphate + D-Glyceraldehyde 3-phosphate <=> D-Ribose 5-phosphate + D-Xylulose 5-phosphate (R01641, EC 2.2.1.1). Catalysed by transketolase: tkt.
4) D-Xylulose 5-phosphate <=> D-Ribulose 5-phosphate. D-Ribulose 5-phosphate <=> D-Xylulose 5-phosphate (R01529, EC 5.1.3.1). Catalysed by ribulose-phosphate 3-epimerase: rpe (RAM11_02145), rpe (RAM11_04275), rpe (RAM11_07540).
5) D-Ribulose 5-phosphate <=> D-Ribose 5-phosphate. D-Ribose 5-phosphate <=> D-Ribulose 5-phosphate (R01056, EC 5.3.1.6). Catalysed by ribose 5-phosphate isomerase A: rpiA (RAM11_02920); ribose 5-phosphate isomerase B: RAM11_01190, rpiB (RAM11_02140).

## Serine biosynthesis, glycerate-3P => serine (module M00020, complete in this genome)
1) 3-Phospho-D-glycerate <=> 3-Phosphonooxypyruvate. 3-Phospho-D-glycerate + NAD+ <=> 3-Phosphonooxypyruvate + NADH + H+ (R01513, EC 1.1.1.95). Catalysed by D-3-phosphoglycerate dehydrogenase / 2-oxoglutarate reductase: serA (RAM11_02915).
2) 3-Phosphonooxypyruvate <=> O-Phospho-L-serine. O-Phospho-L-serine + 2-Oxoglutarate <=> 3-Phosphonooxypyruvate + L-Glutamate (R04173, EC 2.6.1.52). Catalysed by phosphoserine aminotransferase: serC (RAM11_06445).
3) O-Phospho-L-serine => L-Serine. O-Phospho-L-serine + H2O <=> L-Serine + Orthophosphate (R00582, EC 3.1.3.3). Catalysed by phosphoserine phosphatase: serB (RAM11_02320).

## Phenylalanine biosynthesis, chorismate => phenylpyruvate => phenylalanine (module M00024, complete in this genome)
1) Chorismate <=> Prephenate (R01715, EC 5.4.99.5). Catalysed by chorismate mutase / prephenate dehydratase: pheA (RAM11_10340); chorismate mutase / prephenate dehydrogenase: tyrA (RAM11_00690).
2) Prephenate => Phenylpyruvate. Prephenate <=> Phenylpyruvate + H2O + CO2 (R01373, EC 4.2.1.51). Catalysed by chorismate mutase / prephenate dehydratase: pheA.
3) Phenylpyruvate => L-Phenylalanine. L-Phenylalanine + 2-Oxoglutarate <=> Phenylpyruvate + L-Glutamate (R00694, EC 2.6.1.1, 2.6.1.57, 2.6.1.9). Catalysed by aspartate aminotransferase: RAM11_02355; histidinol-phosphate aminotransferase: RAM11_05900, hisC; aromatic-amino-acid transaminase: RAM11_02510.

## Tyrosine biosynthesis, chorismate => HPP => tyrosine (module M00025, complete in this genome)
1) Chorismate => Prephenate. Reaction R01715 (pheA, tyrA), as in step 1 of module M00024.
2) Prephenate => 3-(4-Hydroxyphenyl)pyruvate. Prephenate + NAD+ <=> 3-(4-Hydroxyphenyl)pyruvate + CO2 + NADH + H+ (R01728, EC 1.3.1.12). Catalysed by chorismate mutase / prephenate dehydrogenase: tyrA.
3) 3-(4-Hydroxyphenyl)pyruvate => L-Tyrosine. L-Tyrosine + 2-Oxoglutarate <=> 3-(4-Hydroxyphenyl)pyruvate + L-Glutamate (R00734, EC 2.6.1.1, 2.6.1.57, 2.6.1.9). Catalysed by aspartate aminotransferase: RAM11_02355; histidinol-phosphate aminotransferase: RAM11_05900, hisC; aromatic-amino-acid transaminase: RAM11_02510.

## Citrate cycle, first carbon oxidation, oxaloacetate => 2-oxoglutarate (module M00010, complete in this genome)
1) Oxaloacetate + Acetyl-CoA => Citrate. Citrate + CoA <=> Acetyl-CoA + H2O + Oxaloacetate (R00351, EC 2.3.3.1). Catalysed by citrate synthase: RAM11_11630.
2) Citrate => Isocitrate. Citrate <=> cis-Aconitate + H2O (R01325, EC 4.2.1.3). Catalysed by aconitate hydratase: RAM11_11640. Then: Isocitrate <=> cis-Aconitate + H2O (R01900, EC 4.2.1.3). Catalysed by aconitate hydratase: RAM11_11640. Alternatively: Citrate <=> Isocitrate (R01324, EC 4.2.1.3). Catalysed by aconitate hydratase: RAM11_11640.
3) Isocitrate => 2-Oxoglutarate. Isocitrate + NADP+ <=> Oxalosuccinate + NADPH + H+ (R01899, EC 1.1.1.42). Catalysed by isocitrate dehydrogenase: icd (RAM11_11635). Then: Oxalosuccinate <=> 2-Oxoglutarate + CO2 (R00268, EC 1.1.1.42). Catalysed by isocitrate dehydrogenase: icd. Alternatively: Isocitrate + NADP+ <=> 2-Oxoglutarate + CO2 + NADPH + H+ (R00267, EC 1.1.1.42). Catalysed by isocitrate dehydrogenase: icd.

## Proline biosynthesis, glutamate => proline (module M00015, complete in this genome)
1) L-Glutamate => L-Glutamyl 5-phosphate. ATP + L-Glutamate <=> ADP + L-Glutamyl 5-phosphate (R00239, EC 2.7.2.11). Catalysed by glutamate 5-kinase: proB (RAM11_06405).
2) L-Glutamyl 5-phosphate => L-Glutamate 5-semialdehyde. L-Glutamate 5-semialdehyde + Orthophosphate + NADP+ <=> L-Glutamyl 5-phosphate + NADPH + H+ (R03313, EC 1.2.1.41). Catalysed by glutamate-5-semialdehyde dehydrogenase: proA (RAM11_06395).
3) L-Glutamate 5-semialdehyde => (S)-1-Pyrroline-5-carboxylate. L-Glutamate 5-semialdehyde <=> (S)-1-Pyrroline-5-carboxylate + H2O (R03314). Non-enzymatic.
4) (S)-1-Pyrroline-5-carboxylate => L-Proline. L-Proline + NADP+ <=> (S)-1-Pyrroline-5-carboxylate + NADPH + H+ (R01251, EC 1.5.1.2). Catalysed by pyrroline-5-carboxylate reductase: RAM11_03080, proC (RAM11_08865).

## Arginine biosynthesis, ornithine => arginine (module M00844, complete in this genome)
1) Carbamoyl phosphate + L-Ornithine => L-Citrulline. Carbamoyl phosphate + L-Ornithine <=> Orthophosphate + L-Citrulline (R01398, EC 2.1.3.3). Catalysed by ornithine carbamoyltransferase: argF (RAM11_01880).
2) L-Citrulline + L-Aspartate => N-(L-Arginino)succinate. ATP + L-Citrulline + L-Aspartate <=> AMP + Diphosphate + N-(L-Arginino)succinate (R01954, EC 6.3.4.5). Catalysed by argininosuccinate synthase: RAM11_06435.
3) N-(L-Arginino)succinate => L-Arginine + Fumarate. N-(L-Arginino)succinate <=> Fumarate + L-Arginine (R01086, EC 4.3.2.1). Catalysed by argininosuccinate lyase: argH (RAM11_06440).

## Cysteine biosynthesis, serine => cysteine (module M00021, complete in this genome)
1) L-Serine => O-Acetyl-L-serine. L-Serine + Acetyl-CoA <=> O-Acetyl-L-serine + CoA (R00586, EC 2.3.1.30). Catalysed by serine O-acetyltransferase: cysE (RAM11_01955).
2) O-Acetyl-L-serine + Hydrogen sulfide => L-Cysteine. O-Acetyl-L-serine + Hydrogen sulfide <=> L-Cysteine + Acetate (R00897, EC 2.5.1.47). Catalysed by cysteine synthase: cysK (RAM11_06200).

## Formaldehyde assimilation, ribulose monophosphate pathway (module M00345, partly present)
1) D-Ribulose 5-phosphate + Formaldehyde <=> D-arabino-Hex-3-ulose 6-phosphate. Reaction R05338. No gene is listed for this step.
2) D-arabino-Hex-3-ulose 6-phosphate <=> D-Fructose 6-phosphate (R05339, EC 5.3.1.27). Catalysed by 6-phospho-3-hexuloisomerase: hxlB (RAM11_07535).
3) D-Fructose 6-phosphate <=> D-Fructose 1,6-bisphosphate. ATP + D-Fructose 6-phosphate <=> ADP + D-Fructose 1,6-bisphosphate (R00756, EC 2.7.1.11). Catalysed by 6-phosphofructokinase 1: pfkA (RAM11_11750).
4) D-Fructose 1,6-bisphosphate <=> D-Glyceraldehyde 3-phosphate. D-Fructose 1,6-bisphosphate <=> Glycerone phosphate + D-Glyceraldehyde 3-phosphate (R01068, EC 4.1.2.13). Catalysed by fructose-bisphosphate aldolase, class II: RAM11_01605, fbaA (RAM11_02605), fba (RAM11_06800).

## Isoleucine biosynthesis, pyruvate => 2-oxobutanoate (module M00535, partly present)
1) Pyruvate => (R)-2-Methylmalate. Reaction R07399. No gene is listed for this step.
2) (R)-2-Methylmalate => 2-Methylmaleate. (R)-2-Methylmalate <=> 2-Methylmaleate + H2O (R03896, EC 4.2.1.35). Catalysed by 3-isopropylmalate/(R)-2-methylmalate dehydratase large subunit: leuC (RAM11_10600); 3-isopropylmalate/(R)-2-methylmalate dehydratase small subunit: leuD (RAM11_10605).
3) 2-Methylmaleate => D-erythro-3-Methylmalate. 2-Methylmaleate + H2O <=> D-erythro-3-Methylmalate (R03898, EC 4.2.1.35). Catalysed by 3-isopropylmalate/(R)-2-methylmalate dehydratase large subunit: leuC; 3-isopropylmalate/(R)-2-methylmalate dehydratase small subunit: leuD.
4) D-erythro-3-Methylmalate => 2-Oxobutanoate. 2-Oxobutanoate + CO2 + NADH + H+ <=> D-erythro-3-Methylmalate + NAD+ (R00994, EC 1.1.1.85). Catalysed by 3-isopropylmalate dehydrogenase: leuB (RAM11_10595).

## Cysteine biosynthesis, methionine => cysteine (module M00609, partly present)
1) L-Methionine => S-Adenosyl-L-methionine. Orthophosphate + Diphosphate + S-Adenosyl-L-methionine <=> ATP + L-Methionine + H2O (R00177, EC 2.5.1.6). Catalysed by S-adenosylmethionine synthetase: metK (RAM11_02775).
2) S-Adenosyl-L-methionine => S-Adenosyl-L-homocysteine. Reaction R10404. No gene is listed for this step.
3) S-Adenosyl-L-homocysteine => S-Ribosyl-L-homocysteine. S-Adenosyl-L-homocysteine + H2O <=> S-Ribosyl-L-homocysteine + Adenine (R00194, EC 3.2.2.9). Catalysed by adenosylhomocysteine nucleosidase: RAM11_07235.
4) S-Ribosyl-L-homocysteine => L-Homocysteine. S-Ribosyl-L-homocysteine <=> (S)-4,5-Dihydroxypentane-2,3-dione + L-Homocysteine (R01291, EC 4.4.1.21). Catalysed by S-ribosylhomocysteine lyase: luxS (RAM11_04820).
5) L-Homocysteine => L-Cystathionine. Reaction R10305. No gene is listed for this step.
6) L-Cystathionine => L-Cysteine. Reaction R01001. No gene is listed for this step.

## Further reactions
N-Acetyl-L-citrulline => L-Citrulline. N-Acetyl-L-citrulline + H2O <=> Acetate + L-Citrulline (R09107, EC 3.5.1.16). Catalysed by acetylornithine deacetylase: argE.
L-Threonine => 2-Oxobutanoate. L-Threonine <=> 2-Oxobutanoate + Ammonia (R00996, EC 4.3.1.19). Catalysed by threonine dehydratase: ilvA (RAM11_04735).
O-Phospho-L-homoserine => L-Threonine. O-Phospho-L-homoserine + H2O <=> L-Threonine + Orthophosphate (R01466, EC 4.2.3.1). Catalysed by threonine synthase: thrC (RAM11_10970).
Prephenate => L-Arogenate. Oxaloacetate + L-Arogenate <=> L-Aspartate + Prephenate (R01731, EC 2.6.1.57). Catalysed by aromatic-amino-acid transaminase: RAM11_02510.
L-Arogenate => L-Phenylalanine. L-Arogenate <=> L-Phenylalanine + H2O + CO2 (R00691, EC 4.2.1.51). Catalysed by chorismate mutase / prephenate dehydratase: pheA.
D-Ribose 5-phosphate => 5-Phospho-alpha-D-ribose 1-diphosphate. ATP + D-Ribose 5-phosphate <=> AMP + 5-Phospho-alpha-D-ribose 1-diphosphate (R01049, EC 2.7.6.1). Catalysed by ribose-phosphate pyrophosphokinase: RAM11_03805.
3-Methyl-2-oxobutanoic acid => alpha-Isopropylmalate. alpha-Isopropylmalate + CoA <=> Acetyl-CoA + 3-Methyl-2-oxobutanoic acid + H2O (R01213, EC 2.3.3.13). Catalysed by 2-isopropylmalate synthase: leuA (RAM11_10590).
alpha-Isopropylmalate => (2R,3S)-3-Isopropylmalate. (2R,3S)-3-Isopropylmalate <=> alpha-Isopropylmalate (R10170, EC 4.2.1.33). Catalysed by 3-isopropylmalate/(R)-2-methylmalate dehydratase large subunit: leuC; 3-isopropylmalate/(R)-2-methylmalate dehydratase small subunit: leuD.
(2R,3S)-3-Isopropylmalate => 4-Methyl-2-oxopentanoate. (2R,3S)-3-Isopropylmalate + NAD+ <=> 4-Methyl-2-oxopentanoate + CO2 + NADH + H+ (R10052, EC 1.1.1.85). Catalysed by 3-isopropylmalate dehydrogenase: leuB.
L-Aspartate <=> Oxaloacetate. L-Aspartate + 2-Oxoglutarate <=> Oxaloacetate + L-Glutamate (R00355, EC 2.6.1.1). Catalysed by aspartate aminotransferase: RAM11_02355.
L-Aspartate => L-Alanine. L-Aspartate <=> L-Alanine + CO2 (R00397, EC 4.1.1.12). Catalysed by aspartate 4-decarboxylase: RAM11_09890.
L-Aspartate => L-Asparagine. ATP + L-Aspartate + Ammonia <=> AMP + Diphosphate + L-Asparagine (R00483, EC 6.3.1.1). Catalysed by aspartate--ammonia ligase: asnA (RAM11_06060).
L-Aspartate => L-Asparagine. ATP + L-Aspartate + L-Glutamine + H2O <=> AMP + Diphosphate + L-Asparagine + L-Glutamate (R00578, EC 6.3.5.4). Catalysed by asparagine synthase (glutamine-hydrolysing): asnB (RAM11_00935).
L-Glutamate => L-Glutamine. ATP + L-Glutamate + Ammonia <=> ADP + Orthophosphate + L-Glutamine (R00253, EC 6.3.1.2). Catalysed by glutamine synthetase: glnA (RAM11_03420).
L-Glutamine => L-Glutamate. 2 L-Glutamate + NADP+ <=> L-Glutamine + 2-Oxoglutarate + NADPH + H+ (R00114, EC 1.4.1.13). Catalysed by glutamate synthase (NADPH) large chain: gltB (RAM11_03300); glutamate synthase (NADPH) small chain: RAM11_03295.
L-Threonine <=> Glycine. L-Threonine <=> Glycine + Acetaldehyde (R00751, EC 4.1.2.48). Catalysed by threonine aldolase: RAM11_01020.
Glycine <=> L-Serine. 5,10-Methylenetetrahydrofolate + Glycine + H2O <=> Tetrahydrofolate + L-Serine (R00945, EC 2.1.2.1). Catalysed by glycine hydroxymethyltransferase: glyA (RAM11_10545).
L-Serine => Pyruvate. L-Serine <=> Pyruvate + Ammonia (R00220, EC 4.3.1.17, 4.3.1.19). Catalysed by L-serine dehydratase: RAM11_03025; threonine dehydratase: ilvA.
2-Oxoglutarate <=> L-Glutamate. L-Alanine + 2-Oxoglutarate <=> Pyruvate + L-Glutamate (R00258, EC 2.6.1.2). Catalysed by alanine-synthesizing transaminase: RAM11_03200.
(S)-1-Pyrroline-5-carboxylate => L-Proline. L-Proline + NAD+ <=> (S)-1-Pyrroline-5-carboxylate + NADH + H+ (R01248, EC 1.5.1.2). Catalysed by pyrroline-5-carboxylate reductase: RAM11_03080, proC.
O-Phospho-L-serine => L-Cysteine. O-Phospho-L-serine + Hydrogen sulfide <=> L-Cysteine + Orthophosphate (R07274, EC 2.5.1.47). Catalysed by cysteine synthase: cysK.
L-Histidinol => L-Histidine. L-Histidinol + 2 NAD+ + H2O <=> L-Histidine + 2 NADH + 2 H+ (R01158, EC 1.1.1.23). Catalysed by histidinol dehydrogenase: hisD.
L-Leucine <=> 4-Methyl-2-oxopentanoate. L-Leucine + 2-Oxoglutarate <=> 4-Methyl-2-oxopentanoate + L-Glutamate (R01090, EC 2.6.1.42). Catalysed by branched-chain amino acid aminotransferase: RAM11_04745.

## Modules complete in this genome
Valine/isoleucine biosynthesis, pyruvate => valine / 2-oxobutanoate => isoleucine (M00019)
Serine biosynthesis, glycerate-3P => serine (M00020)
Cysteine biosynthesis, serine => cysteine (M00021)
Shikimate pathway, phosphoenolpyruvate + erythrose-4P => chorismate (M00022)
Tryptophan biosynthesis, chorismate => tryptophan (M00023)
Phenylalanine biosynthesis, chorismate => phenylpyruvate => phenylalanine (M00024)
Tyrosine biosynthesis, chorismate => HPP => tyrosine (M00025)
Histidine biosynthesis, PRPP => histidine (M00026)
Ornithine biosynthesis, glutamate => ornithine (M00028)
Citrate cycle, first carbon oxidation, oxaloacetate => 2-oxoglutarate (M00010)
Glycolysis, core module involving three-carbon compounds (M00002)
PRPP biosynthesis, ribose-5P => PRPP (M00005)
Pentose phosphate pathway, non-oxidative phase, fructose-6P => ribose-5P (M00007)
Proline biosynthesis, glutamate => proline (M00015)
Lysine biosynthesis, succinyl-DAP pathway, aspartate => lysine (M00016)
Methionine biosynthesis, aspartate => homoserine => methionine (M00017)
Threonine biosynthesis, aspartate => homoserine => threonine (M00018)
Isoleucine biosynthesis, threonine => 2-oxobutanoate => isoleucine (M00570)
Leucine biosynthesis, 2-oxoisovalerate => 2-oxoisocaproate (M00432)
Arginine biosynthesis, ornithine => arginine (M00844)
